Citric Acid Cycle in Rhodococcus pyridinivorans SB3094
Subsystem of KBase model GCF_000511305.1, a genome-scale metabolic model of Rhodococcus pyridinivorans SB3094. It holds 3 reactions and 10 genes.
The model file names no subsystems; reactions are grouped by the subsystem or pathway that their identifiers have in BiGG, VMH, KEGG or MetaCyc, so a group may be only a fragment of its pathway.

- Fumarate + 2-Demethylmenaquinol 8 <=> Succinate + 2-Demethylmenaquinone 8 in the cytosol. fumarate reductase (EC 1.3.99.1), encoded by (Y013_RS14790 and sdhA [Y013_RS07805] and Y013_RS10805 and Y013_RS05375 and Y013_RS23495) or (sdhC [Y013_RS07795] and Y013_RS07800) or (Y013_RS14790 and sdhA [Y013_RS07805] and Y013_RS10805 and Y013_RS05370 and Y013_RS05375 and Y013_RS23495 and Y013_RS07810).
- Fumarate + Menaquinol 8 <=> Succinate + Menaquinone 8 in the cytosol. fumarate reductase (EC 1.3.99.1), encoded by (Y013_RS14790 and sdhA [Y013_RS07805] and Y013_RS10805 and Y013_RS05375 and Y013_RS23495) or (sdhC [Y013_RS07795] and Y013_RS07800) or (Y013_RS14790 and sdhA [Y013_RS07805] and Y013_RS10805 and Y013_RS05370 and Y013_RS05375 and Y013_RS23495 and Y013_RS07810).
- L-Malate + Menaquinone 8 => Oxaloacetate + Menaquinol 8 in the cytosol. Malate dehydrogenase (menaquinone 8 as acceptor) (EC 1.1.99.16), encoded by mqo [Y013_RS01210] and mqo [Y013_RS03075].